Pathway: Mismatch repair - Brucella abortus 63 75
KEGG pathway babt03430
Organism: Brucella abortus 63 75 (Prokaryotes > Bacteria > Alphaproteobacteria > Brucella)
The steps and any description are KEGG's general ones. This genome's genes are matched to them by orthology.
Class: Genetic Information Processing > Replication and repair

Genes:
ligA (DK49_1162): DNA ligase, NAD-dependent [K01972; EC 6.5.1.2]
dnaE (DK49_598): DNA polymerase III, alpha subunit [K02337; EC 2.7.7.7]
dnaN (DK49_1874): DNA polymerase III, beta subunit [K02338; EC 2.7.7.7]
DK49_469: DNA polymerase III chi subunit, HolC family protein [K02339; EC 2.7.7.7]
holA (DK49_1746): DNA polymerase III, delta subunit [K02340; EC 2.7.7.7]
holB (DK49_757): DNA polymerase III, delta' subunit [K02341; EC 2.7.7.7]
dnaQ (DK49_1762): DNA polymerase III, epsilon subunit [K02342; EC 2.7.7.7]
DK49_2651: exonuclease, DNA polymerase III, epsilon subunit family domain protein [K02342; EC 2.7.7.7]
DK49_3008: exonuclease family protein [K02342; EC 2.7.7.7]
dnaX (DK49_1905): DNA polymerase III, subunit gamma and tau [K02343; EC 2.7.7.7]
ssb4 (DK49_867): single-stranded DNA-binding protein [K03111]
mutS (DK49_2013): DNA mismatch repair protein MutS [K03555]
mutL (DK49_2315): DNA mismatch repair MutL family protein [K03572]
xseA (DK49_2778): exodeoxyribonuclease VII, large subunit [K03601; EC 3.1.11.6]
xseB (DK49_229): exodeoxyribonuclease VII, small subunit [K03602; EC 3.1.11.6]
DK49_1155: hypothetical protein [K03657; EC 5.6.2.4]
recJ (DK49_1023): single-stranded-DNA-specific exonuclease RecJ [K07462; EC 3.1.-.-]
